A KEGG organism pathway
Organism: Phoenix dactylifera (date palm) (Eukaryotes > Plants > Monocots > Palm family) (part 6 of 14)
Projected from a reference pathway through KEGG orthologs, so not all of it need apply to this organism.

[Reaction sequence 69]
2) Geranyl diphosphate + Isopentenyl diphosphate <=> trans,trans-Farnesyl diphosphate. Geranyl diphosphate + Isopentenyl diphosphate <=> Diphosphate + trans,trans-Farnesyl diphosphate (R02003, EC 2.5.1.10). Catalysed by farnesyl diphosphate synthase: 103708154, 103709296; geranylgeranyl diphosphate synthase, type II: 103698354, 103704346, GGR.
3) trans,trans-Farnesyl diphosphate + Isopentenyl diphosphate <=> Geranylgeranyl diphosphate. trans,trans-Farnesyl diphosphate + Isopentenyl diphosphate <=> Diphosphate + Geranylgeranyl diphosphate (R02061, EC 2.5.1.29). Catalysed by geranylgeranyl diphosphate synthase, type II: 103698354, 103704346, GGR.

[Reaction sequence 70]
1) 1D-myo-Inositol 1,3,4-trisphosphate <=> 1D-myo-Inositol 1,3,4,6-tetrakisphosphate. ATP + 1D-myo-Inositol 1,3,4-trisphosphate <=> ADP + 1D-myo-Inositol 1,3,4,6-tetrakisphosphate (R03429, EC 2.7.1.159). Catalysed by inositol-1,3,4-trisphosphate 5/6-kinase / inositol-tetrakisphosphate 1-kinase: 103704259, 103704715, 103705347, 103707628, 103711755; inositol-1,3,4-trisphosphate 5/6-kinase: ITPK4 (103706071).
2) 1D-myo-Inositol 1,3,4,6-tetrakisphosphate <=> 1D-myo-Inositol 1,3,4,5,6-pentakisphosphate. ATP + 1D-myo-Inositol 1,3,4,6-tetrakisphosphate <=> ADP + 1D-myo-Inositol 1,3,4,5,6-pentakisphosphate (R03478, EC 2.7.1.140). Catalysed by inositol-polyphosphate multikinase: 103712359, 103720079, 120111460, 120112227.
3) 1D-myo-Inositol 1,3,4,5,6-pentakisphosphate <=> Phytic acid. Phytic acid + ADP <=> 1D-myo-Inositol 1,3,4,5,6-pentakisphosphate + ATP (R05202, EC 2.7.1.158). Catalysed by inositol-pentakisphosphate 2-kinase: 103711547.

[Reaction sequence 71]
1) Naringenin <=> Dihydrokaempferol. Naringenin + 2-Oxoglutarate + Oxygen <=> Dihydrokaempferol + Succinate + CO2 (R02444, EC 1.14.11.9). Catalysed by naringenin 3-dioxygenase: 103697163, 103708217, 120108474.
2) Dihydrokaempferol <=> cis-3,4-Leucopelargonidin. cis-3,4-Leucopelargonidin + NADP+ <=> Dihydrokaempferol + NADPH + H+ (R03123, EC 1.1.1.219). Catalysed by bifunctional dihydroflavonol 4-reductase/flavanone 4-reductase: DFR (103712715).
3) cis-3,4-Leucopelargonidin <=> Pelargonidin. cis-3,4-Leucopelargonidin + 2-Oxoglutarate + Oxygen <=> Pelargonidin + Succinate + CO2 + 2 H2O (R04276, EC 1.14.20.4). Catalysed by anthocyanidin synthase: 103696959, 103702795.

[Reaction sequence 72]
1) L-Glutamate <=> L-Glutamyl 5-phosphate. ATP + L-Glutamate <=> ADP + L-Glutamyl 5-phosphate (R00239, EC 2.7.2.11). Catalysed by delta-1-pyrroline-5-carboxylate synthetase: 103697558, 103704121, 120112739.
2) L-Glutamyl 5-phosphate <=> L-Glutamate 5-semialdehyde. L-Glutamate 5-semialdehyde + Orthophosphate + NADP+ <=> L-Glutamyl 5-phosphate + NADPH + H+ (R03313, EC 1.2.1.41). Catalysed by delta-1-pyrroline-5-carboxylate synthetase: 103697558, 103704121, 120112739.
3) L-Glutamate 5-semialdehyde <=> (S)-1-Pyrroline-5-carboxylate. L-Glutamate 5-semialdehyde <=> (S)-1-Pyrroline-5-carboxylate + H2O (R03314). Non-enzymatic.
4) (S)-1-Pyrroline-5-carboxylate <=> L-Proline. Reaction R01251 (103714652, 103723388), as in step 3 of reaction sequence 60.

[Reaction sequence 73]
1) Triacylglycerol <=> 1,2-Diacyl-sn-glycerol. Triacylglycerol + H2O <=> 1,2-Diacyl-sn-glycerol + Fatty acid (R02250, EC 3.1.1.3). Catalysed by TAG lipase / steryl ester hydrolase / phospholipase A2 / LPA acyltransferase: 103714690, 103720714.
2) 1,2-Diacyl-sn-glycerol <=> 1-Acylglycerol. 1,2-Diacyl-sn-glycerol + H2O <=> 1-Acylglycerol + Fatty acid (R02687, EC 3.1.1.3). Catalysed by TAG lipase / steryl ester hydrolase / phospholipase A2 / LPA acyltransferase: 103714690, 103720714.
3) 1-Acylglycerol <=> Glycerol. 1-Acylglycerol + H2O <=> Glycerol + Fatty acid (R01351, EC 3.1.1.23). Catalysed by acylglycerol lipase: 103706789, 103710530, 103719255, 103721054.

[Reaction sequence 74]
1) Choline <=> Betaine aldehyde. Choline + Oxygen + 2 Reduced ferredoxin + 2 H+ <=> Betaine aldehyde + 2 H2O + 2 Oxidized ferredoxin (R07409, EC 1.14.15.7). Catalysed by choline monooxygenase: 103715608.
2) Betaine aldehyde <=> Betaine. Betaine aldehyde + NAD+ + H2O <=> Betaine + NADH + 2 H+ (R02565, EC 1.2.1.8). Catalysed by aldehyde dehydrogenase family 7 member A1: ALDH7B4 (103709342). Alternatively: Betaine aldehyde + NADP+ + H2O <=> Betaine + NADPH + 2 H+ (R02566, EC 1.2.1.8). Catalysed by aldehyde dehydrogenase family 7 member A1: ALDH7B4.

[Reaction sequence 75]
1) Nitrate <=> Nitrite. Nitrite + NAD+ + H2O <=> Nitrate + NADH + H+ (R00794, EC 1.7.1.1, 1.7.1.2). Catalysed by nitrate reductase (NAD(P)H): 103710540, 120108364. Alternatively: Nitrite + NADP+ + H2O <=> Nitrate + NADPH + H+ (R00796, EC 1.7.1.2, 1.7.1.3). Catalysed by nitrate reductase (NAD(P)H): 103710540, 120108364.
2) Nitrite <=> Ammonia. Ammonia + 2 H2O + 6 Oxidized ferredoxin <=> Nitrite + 6 Reduced ferredoxin + 6 H+ (R00790, EC 1.7.7.1). Catalysed by ferredoxin-nitrite reductase: NIR1 (103698157).

[Reaction sequence 76]
1) Pectin <=> Pectate. Pectin + n H2O <=> n Methanol + Pectate (R02362, EC 3.1.1.11). Catalysed by pectinesterase: 103696168, 103701397, 103707312, 103710718, 103711413, 103711415, 103711449, 103711451, 103712206, 103714834, 103715774, 103716840, 103716945, 103717447, 103717755, PME31 (103718283), 103721238, 103721432, 103721692, 103723296, 103723356, 108511638, PE11 (113463069), 120105694, 120105774, 120105775, 120107429, QRT1 (120111113).
2) Pectate <=> Digalacturonate. Pectate + H2O <=> Digalacturonate + Pectate (R02360, EC 3.2.1.15). Catalysed by polygalacturonase: 103698637, 103699228, 103703726, 103705434, 103705435, 103706062, 103706063, 103716018, 103716021, 103719684, 103719685, 103721132, 103724334, 113462654, 120111401, 120111402.
3) Digalacturonate <=> D-Galacturonate. Digalacturonate + H2O <=> 2 D-Galacturonate (R07413, EC 3.2.1.67). Catalysed by galacturan 1,4-alpha-galacturonidase: 103709350, 103713565, 103717066, 103718419.

[Reaction sequence 77]
1) Ethanolamine <=> Ethanolamine phosphate. ATP + Ethanolamine <=> ADP + Ethanolamine phosphate (R01468, EC 2.7.1.82). Catalysed by ethanolamine kinase: 103703311, 103716955; choline/ethanolamine kinase: 103704865, 103709756, 120109172.
2) Ethanolamine phosphate <=> CDP-ethanolamine. CTP + Ethanolamine phosphate <=> Diphosphate + CDP-ethanolamine (R02038, EC 2.7.7.14). Catalysed by ethanolamine-phosphate cytidylyltransferase: 103701455, 103705906, 103717881.
3) CDP-ethanolamine <=> Phosphatidylethanolamine. CDP-ethanolamine + 1,2-Diacyl-sn-glycerol <=> CMP + Phosphatidylethanolamine (R02057, EC 2.7.8.1). Catalysed by ethanolaminephosphotransferase: 103701069, 103722967.

[Reaction sequence 78]
1) Carbamoyl phosphate + L-Ornithine <=> L-Citrulline. Carbamoyl phosphate + L-Ornithine <=> Orthophosphate + L-Citrulline (R01398, EC 2.1.3.3). Catalysed by ornithine carbamoyltransferase: OTC (103699579).
2) L-Citrulline + L-Aspartate <=> N-(L-Arginino)succinate. ATP + L-Citrulline + L-Aspartate <=> AMP + Diphosphate + N-(L-Arginino)succinate (R01954, EC 6.3.4.5). Catalysed by argininosuccinate synthase: 103702929, 103708537.
3) N-(L-Arginino)succinate <=> L-Arginine + Fumarate. N-(L-Arginino)succinate <=> Fumarate + L-Arginine (R01086, EC 4.3.2.1). Catalysed by argininosuccinate lyase: 103704649.

[Reaction sequence 79]
1) UDP-glucose <=> UDP-glucuronate. UDP-glucose + H2O + 2 NAD+ <=> UDP-glucuronate + 2 NADH + 2 H+ (R00286, EC 1.1.1.22). Catalysed by UDPglucose 6-dehydrogenase: 103695952, 103704461, 103709251, 103718180.
2) UDP-glucuronate <=> UDP-D-xylose. UDP-glucuronate <=> UDP-D-xylose + CO2 (R01384, EC 4.1.1.35). Catalysed by UDP-glucuronate decarboxylase: 103696667, 103702811, 103703440, 103703616, 103706625, 103707234, 103716974, 103723020, 103723204, 120106973, 120110207; UDP-apiose/xylose synthase: 103697928, 103698058, 103698152.
3) UDP-D-xylose <=> UDP-L-arabinose. UDP-L-arabinose <=> UDP-D-xylose (R01473, EC 5.1.3.5). Catalysed by UDP-arabinose 4-epimerase: MUR4 (103695505), 103709821, 103720550, 120112767.

[Reaction sequence 80]
1) D-Glucose 1-phosphate <=> UDP-glucose. Reaction R00289 (UGP2, USP, UGP3), as in step 1 of reaction sequence 48.
2) UDP-glucose <=> UDP-6-sulfoquinovose. UDP-glucose + Sulfite <=> UDP-6-sulfoquinovose + H2O (R05775, EC 3.13.1.1). Catalysed by UDP-sulfoquinovose synthase: SQD1 (103718107).
3) UDP-6-sulfoquinovose + 1,2-Diacyl-sn-glycerol <=> Sulfoquinovosyldiacylglycerol. UDP-6-sulfoquinovose + 1,2-Diacyl-sn-glycerol <=> Sulfoquinovosyldiacylglycerol + UDP (R06867). Catalysed by sulfoquinovosyltransferase: SQD2 (103715059).

[Reaction sequence 81]
1) UDP-glucose <=> UDP-4-dehydro-6-deoxy-D-glucose. UDP-glucose <=> UDP-4-dehydro-6-deoxy-D-glucose + H2O (R00293, EC 4.2.1.76). Catalysed by UDP-glucose 4,6-dehydratase: 103708634, 103708944, 120107327.
2) UDP-4-dehydro-6-deoxy-D-glucose <=> UDP-4-keto-rhamnose (R08704, EC 1.1.1.-, 5.1.3.-). Catalysed by 3,5-epimerase/4-reductase: 103696614, 103696615.
3) UDP-4-keto-rhamnose <=> UDP-L-rhamnose. UDP-4-keto-rhamnose + NADPH + H+ <=> UDP-L-rhamnose + NADP+ (R08705, EC 1.1.1.-). Catalysed by 3,5-epimerase/4-reductase: 103696614, 103696615.

[Reaction sequence 82]
1) myo-Inositol <=> D-Glucuronate. myo-Inositol + Oxygen <=> D-Glucuronate + H2O (R01184, EC 1.13.99.1). Catalysed by inositol oxygenase: 103713452, 103718566, 120107551, 120112536.
2) D-Glucuronate <=> D-Glucuronate 1-phosphate. ATP + D-Glucuronate <=> ADP + D-Glucuronate 1-phosphate (R01476, EC 2.7.1.43). Catalysed by glucuronokinase: 103696387, 103702825.
3) D-Glucuronate 1-phosphate <=> UDP-glucuronate. UTP + D-Glucuronate 1-phosphate <=> Diphosphate + UDP-glucuronate (R01381, EC 2.7.7.64). Catalysed by UDP-sugar pyrophosphorylase: USP.

[Reaction sequence 83]
1) Sulfate <=> Adenylyl sulfate. ATP + Sulfate <=> Diphosphate + Adenylyl sulfate (R00529, EC 2.7.7.4). Catalysed by 3'-phosphoadenosine 5'-phosphosulfate synthase: 103715436, 103716358, 103720197.
2) Adenylyl sulfate <=> Sulfite. AMP + Sulfite + Glutathione disulfide <=> Adenylyl sulfate + 2 Glutathione (R05717, EC 1.8.4.9). Catalysed by adenylyl-sulfate reductase (glutathione): 103707194, 103719146.
3) Sulfite <=> Hydrogen sulfide. Hydrogen sulfide + 6 Oxidized ferredoxin + 3 H2O <=> Sulfite + 6 Reduced ferredoxin + 6 H+ (R00859, EC 1.8.7.1). Catalysed by sulfite reductase (ferredoxin): 103704565, 103722261.

[Reaction sequence 84]
1) L-Serine <=> O-Acetyl-L-serine. L-Serine + Acetyl-CoA <=> O-Acetyl-L-serine + CoA (R00586, EC 2.3.1.30). Catalysed by serine O-acetyltransferase: 103706877, 103711196, 103714919, 103716589, 103721817, 103723527.
2) O-Acetyl-L-serine + Hydrogen sulfide <=> L-Cysteine. O-Acetyl-L-serine + Hydrogen sulfide <=> L-Cysteine + Acetate (R00897, EC 2.5.1.47). Catalysed by cysteine synthase: 103699290, 103704221, 103712118, 103712563, 103715024, 103718551; L-3-cyanoalanine synthase/ cysteine synthase: CYSC1 (103715474).

[Reaction sequence 85]
1) L-Arginine <=> L-Ornithine. L-Arginine + H2O <=> L-Ornithine + Urea (R00551, EC 3.5.3.1). Catalysed by arginase: 103703540.
2) L-Ornithine <=> Putrescine. L-Ornithine <=> Putrescine + CO2 (R00670, EC 4.1.1.17). Catalysed by ornithine decarboxylase: 103701059.

[Reaction sequence 86]
1) L-Glutamate <=> gamma-L-Glutamyl-L-cysteine. ATP + L-Glutamate + L-Cysteine <=> ADP + Orthophosphate + gamma-L-Glutamyl-L-cysteine (R00894, EC 6.3.2.2). Catalysed by glutamate---cysteine ligase: 103706699, 103709427.
2) gamma-L-Glutamyl-L-cysteine <=> Glutathione. ATP + gamma-L-Glutamyl-L-cysteine + Glycine <=> ADP + Orthophosphate + Glutathione (R00497, EC 6.3.2.3). Catalysed by glutathione synthase: GSH2 (103709906), 103723002.

[Reaction sequence 87]
1) Sphingosine <=> Sphingosine 1-phosphate. Sphingosine + ATP <=> Sphingosine 1-phosphate + ADP (R01926, EC 2.7.1.91). Catalysed by sphingosine kinase: 103714772, SPHK1 (103719340).
2) Sphingosine 1-phosphate <=> Ethanolamine phosphate. Sphingosine 1-phosphate <=> Ethanolamine phosphate + Hexadecenal (R06516, EC 4.1.2.27). Catalysed by sphinganine-1-phosphate aldolase: 103721208.

[Reaction sequence 88]
1) Homogentisate + all-trans-Nonaprenyl diphosphate <=> 2-Methyl-6-solanyl-1,4-benzoquinol. Homogentisate + all-trans-Nonaprenyl diphosphate <=> 2-Methyl-6-solanyl-1,4-benzoquinol + Diphosphate + CO2 (R08782, EC 2.5.1.117). Catalysed by homogentisate solanesyltransferase: 103717661, 120105149.
2) 2-Methyl-6-solanyl-1,4-benzoquinol <=> Plastoquinol-9. S-Adenosyl-L-methionine + 2-Methyl-6-solanyl-1,4-benzoquinol <=> S-Adenosyl-L-homocysteine + Plastoquinol-9 (R10709, EC 2.1.1.295). Catalysed by MPBQ/MSBQ methyltransferase: APG1.

[Reaction sequence 89]
1) L-Arabinose <=> beta-L-Arabinose 1-phosphate. ATP + L-Arabinose <=> ADP + beta-L-Arabinose 1-phosphate (R01754, EC 2.7.1.46). Catalysed by L-arabinokinase: 103713125, 103715542.
2) beta-L-Arabinose 1-phosphate <=> UDP-L-arabinose. UTP + beta-L-Arabinose 1-phosphate <=> Diphosphate + UDP-L-arabinose (R03077, EC 2.7.7.64). Catalysed by UDP-sugar pyrophosphorylase: USP.

[Reaction sequence 90]
1) GDP-mannose <=> GDP-4-dehydro-6-deoxy-D-mannose. GDP-mannose <=> GDP-4-dehydro-6-deoxy-D-mannose + H2O (R00888, EC 4.2.1.47). Catalysed by GDPmannose 4,6-dehydratase: 103700075, 103716331, 120105734.
2) GDP-4-dehydro-6-deoxy-D-mannose <=> GDP-L-fucose. GDP-L-fucose + NADP+ <=> GDP-4-dehydro-6-deoxy-D-mannose + NADPH + H+ (R05692, EC 1.1.1.271). Catalysed by GDP-L-fucose synthase: 103707252, 103709802.

[Reaction sequence 91]
1) L-Fucose <=> L-Fucose 1-phosphate. ATP + L-Fucose <=> ADP + L-Fucose 1-phosphate (R03161, EC 2.7.1.52). Catalysed by fucokinase / fucose-1-phosphate guanylyltransferase: FKGP (103719462).
2) L-Fucose 1-phosphate <=> GDP-L-fucose. GTP + L-Fucose 1-phosphate <=> Diphosphate + GDP-L-fucose (R01951, EC 2.7.7.30). Catalysed by fucokinase / fucose-1-phosphate guanylyltransferase: FKGP.

[Reaction sequence 92]
1) Acetyl-CoA + Oxaloacetate <=> Citrate. Reaction R00351 (103702283, 103710265, 103718421, 103723409), as in step 1 of reaction sequence 26.
2) Citrate <=> Isocitrate. Reaction R01325 (103703821, 103714530, 103717623, 120108381), as in step 2 of reaction sequence 26. Then: Reaction R01900 (103703821, 103714530, 103717623, 120108381), as in step 2 of reaction sequence 26. Alternatively: Reaction R01324 (103703821, 103714530, 103717623, 120108381), as in step 2 of reaction sequence 26.
3) Isocitrate <=> 2-Oxoglutarate. Reaction R01899 (103702977, 103713328, 103723130), as in step 3 of reaction sequence 26. Then: Reaction R00268 (103702977, 103713328, 103723130), as in step 3 of reaction sequence 26. Alternatively: Reaction R00267 (103702977, 103713328, 103723130), as in step 3 of reaction sequence 26. Alternatively: Reaction R00709 (103701351, 103712256, 103717557, 103719824, 103719942), as in step 3 of reaction sequence 26.
4) 2-Oxoglutarate + Enzyme N6-(lipoyl)lysine => [Dihydrolipoyllysine-residue succinyltransferase] S-succinyldihydrolipoyllysine. 2-Oxoglutarate + Thiamin diphosphate <=> 3-Carboxy-1-hydroxypropyl-ThPP + CO2 (R00621, EC 1.2.4.2). Catalysed by 2-oxoglutarate dehydrogenase E1 component: 103705945, 103710784. Then: 3-Carboxy-1-hydroxypropyl-ThPP + Enzyme N6-(lipoyl)lysine <=> [Dihydrolipoyllysine-residue succinyltransferase] S-succinyldihydrolipoyllysine + Thiamin diphosphate (R03316, EC 1.2.4.2). Catalysed by 2-oxoglutarate dehydrogenase E1 component: 103705945, 103710784. Alternatively: 2-Oxoglutarate + Enzyme N6-(lipoyl)lysine <=> [Dihydrolipoyllysine-residue succinyltransferase] S-succinyldihydrolipoyllysine + CO2 (R01700, EC 1.2.4.2). Catalysed by 2-oxoglutarate dehydrogenase E1 component: 103705945, 103710784.
5) [Dihydrolipoyllysine-residue succinyltransferase] S-succinyldihydrolipoyllysine => Succinyl-CoA + Enzyme N6-(dihydrolipoyl)lysine. Succinyl-CoA + Enzyme N6-(dihydrolipoyl)lysine <=> CoA + [Dihydrolipoyllysine-residue succinyltransferase] S-succinyldihydrolipoyllysine (R02570, EC 2.3.1.61). Catalysed by 2-oxoglutarate dehydrogenase E2 component (dihydrolipoamide succinyltransferase): 103707830, 103708092, 103715314.
6) Enzyme N6-(dihydrolipoyl)lysine <=> Enzyme N6-(lipoyl)lysine. Reaction R07618 (103697276, 103719803, 103720644, MTLPD2), as in step 4 of reaction sequence 21.
7) Succinyl-CoA <=> Succinate. GTP + Succinate + CoA <=> GDP + Orthophosphate + Succinyl-CoA (R00432, EC 6.2.1.4). Catalysed by succinyl-CoA synthetase alpha subunit: 103706618, 103712074; succinyl-CoA synthetase beta subunit: 103703918, 103717591. Alternatively: ITP + Succinate + CoA <=> IDP + Orthophosphate + Succinyl-CoA (R00727, EC 6.2.1.4). Catalysed by succinyl-CoA synthetase alpha subunit: 103706618, 103712074; succinyl-CoA synthetase beta subunit: 103703918, 103717591.
8) Succinate <=> Fumarate. Quinone + Succinate <=> Hydroquinone + Fumarate (R02164, EC 1.3.5.1). Catalysed by succinate dehydrogenase (ubiquinone) flavoprotein subunit: 103702714, 103705389; succinate dehydrogenase (ubiquinone) iron-sulfur subunit: 103712445, 103714459; succinate dehydrogenase (ubiquinone) subunit 4: 103705089.
9) Fumarate <=> (S)-Malate. (S)-Malate <=> Fumarate + H2O (R01082, EC 4.2.1.2). Catalysed by fumarate hydratase, class II: 103707932, 120105686.
10) (S)-Malate <=> Oxaloacetate. Reaction R00342 (103708443, 103718268, 103698943, 103703073, 103705350, 103705712, 103716396, 103718721, 103718807), as in step 6 of reaction sequence 36.

[Reaction sequence 93 (genes listed for only part of it)]
1) trans,trans-Farnesyl diphosphate <=> Presqualene diphosphate. 2 trans,trans-Farnesyl diphosphate <=> Diphosphate + Presqualene diphosphate (R00702, EC 2.5.1.21). Catalysed by farnesyl-diphosphate farnesyltransferase: 103711437, 103712070.
2) Presqualene diphosphate <=> Squalene. Presqualene diphosphate + NADPH + H+ <=> Diphosphate + Squalene + NADP+ (R02872, EC 2.5.1.21). Catalysed by farnesyl-diphosphate farnesyltransferase: 103711437, 103712070.
3) Squalene <=> (S)-2,3-Epoxysqualene. Squalene + Oxygen + [Reduced NADPH---hemoprotein reductase] <=> (S)-2,3-Epoxysqualene + [Oxidized NADPH---hemoprotein reductase] + H2O (R02874, EC 1.14.14.17). Catalysed by squalene monooxygenase: 103707523, 103713674.
4) (S)-2,3-Epoxysqualene <=> Lanosterol. Reaction R03199. No gene is listed for this step.
5) Lanosterol <=> 4,4-Dimethyl-5alpha-cholesta-8,14,24-trien-3beta-ol. Lanosterol + 3 [Reduced NADPH---hemoprotein reductase] + 3 Oxygen <=> 4,4-Dimethyl-5alpha-cholesta-8,14,24-trien-3beta-ol + Formate + 3 [Oxidized NADPH---hemoprotein reductase] + 4 H2O (R05640, EC 1.14.14.154). Catalysed by sterol 14alpha-demethylase: 103697889, 103708119.
6) 4,4-Dimethyl-5alpha-cholesta-8,14,24-trien-3beta-ol <=> 14-Demethyllanosterol. 14-Demethyllanosterol + NADP+ <=> 4,4-Dimethyl-5alpha-cholesta-8,14,24-trien-3beta-ol + NADPH + H+ (R05639, EC 1.3.1.70). Catalysed by Delta14-sterol reductase: FK.
7) 14-Demethyllanosterol <=> 4alpha-Methylzymosterol-4-carboxylate. Reaction R07509. No gene is listed for this step.
8) 4alpha-Methylzymosterol-4-carboxylate <=> 3-Keto-4-methylzymosterol. Reaction R07494. No gene is listed for this step.
9) 3-Keto-4-methylzymosterol <=> 4alpha-Methylzymosterol. Reaction R07495. No gene is listed for this step.
10) 4alpha-Methylzymosterol <=> 4alpha-Carboxy-5alpha-cholesta-8,24-dien-3beta-ol. Reaction R12403. No gene is listed for this step.
11) 4alpha-Carboxy-5alpha-cholesta-8,24-dien-3beta-ol <=> Zymosterone. Reaction R12404. No gene is listed for this step.
12) Zymosterone <=> Zymosterol. Reaction R12405. No gene is listed for this step.
13) Zymosterol <=> 5alpha-Cholest-8-en-3beta-ol. Zymosterol + NADPH + H+ <=> 5alpha-Cholest-8-en-3beta-ol + NADP+ (R07498, EC 1.3.1.72). Catalysed by Delta24-sterol reductase: 103696177, 103698781, 103712977, 103717097, 120105812.
14) 5alpha-Cholest-8-en-3beta-ol <=> Lathosterol. Lathosterol <=> 5alpha-Cholest-8-en-3beta-ol (R03353, EC 5.3.3.5). Catalysed by cholestenol Delta-isomerase: 103698789, 103713270.
15) Lathosterol <=> 7-Dehydrocholesterol. Lathosterol + 2 Ferrocytochrome b5 + Oxygen + 2 H+ <=> 7-Dehydrocholesterol + 2 Ferricytochrome b5 + 2 H2O (R07215, EC 1.14.19.20). Catalysed by Delta7-sterol 5-desaturase: 103718827, 103723275.
16) 7-Dehydrocholesterol <=> Cholesterol. Cholesterol + NAD+ <=> 7-Dehydrocholesterol + NADH + H+ (R01451, EC 1.3.1.21). Catalysed by 7-dehydrocholesterol reductase: DWF5. Alternatively: Cholesterol + NADP+ <=> 7-Dehydrocholesterol + NADPH + H+ (R01456, EC 1.3.1.21). Catalysed by 7-dehydrocholesterol reductase: DWF5.

[Reaction sequence 94 (genes listed for only part of it)]
1) 1-Phosphatidyl-D-myo-inositol <=> (GlcNAc)1 (Ino-P)1. UDP-N-acetyl-D-glucosamine + 1-Phosphatidyl-D-myo-inositol <=> UDP + G00143 (R05916, EC 2.4.1.198). Catalysed by phosphatidylinositol N-acetylglucosaminyltransferase subunit A: SETH2 (103721221); phosphatidylinositol N-acetylglucosaminyltransferase subunit H: 103721509; phosphatidylinositol N-acetylglucosaminyltransferase subunit C: SETH1 (103715812); phosphatidylinositol N-acetylglucosaminyltransferase subunit Q: 103718037; phosphatidylinositol N-acetylglucosaminyltransferase subunit P: 103704672; dolichol phosphate-mannose biosynthesis regulatory protein: DPMS2 (103695914), 113463543.
2) (GlcNAc)1 (Ino-P)1 <=> (GlcN)1 (Ino-P)1. G00143 + H2O <=> G00144 + Acetate (R05917, EC 3.5.1.89). Catalysed by N-acetylglucosaminylphosphatidylinositol deacetylase: 103698060.
3) (GlcN)1 (Ino-P)1 <=> (GlcN)1 (Ino(acyl)-P)1. G00144 + Palmitoyl-CoA <=> G00145 + CoA (R05918, EC 2.3.-.-). Catalysed by glucosaminylphosphatidylinositol acyltransferase: 103700420.
4) (GlcN)1 (Ino(acyl)-P)1 <=> (GlcN)1 (Ino(acyl)-P)1 (Man)1. Dolichyl phosphate D-mannose + G00145 <=> Dolichyl phosphate + G00146 (R05919, EC 2.4.1.-). Catalysed by GPI mannosyltransferase 1 subunit M: PNT1 (103719617); GPI mannosyltransferase 1 subunit X: 103707324, 103721745, 103723332.
5) (GlcN)1 (Ino(acyl)-P)1 (Man)1 <=> (GlcN)1 (Ino(acyl)-P)1 (Man)2. G00146 + Dolichyl phosphate D-mannose <=> G13128 + Dolichyl phosphate (R12350, EC 2.4.1.-). Catalysed by GPI mannosyltransferase 2: 103712896.
6) (GlcN)1 (Ino(acyl)-P)1 (Man)2 <=> (GlcN)1 (Ino(acyl)-P)1 (Man)2 (EtN)1 (P)1. Reaction R12351. No gene is listed for this step.
7) (GlcN)1 (Ino(acyl)-P)1 (Man)2 (EtN)1 (P)1 <=> (GlcN)1 (Ino(acyl)-P)1 (Man)3 (EtN)1 (P)1. Dolichyl phosphate D-mannose + G00148 <=> Dolichyl phosphate + G00149 (R05922, EC 2.4.1.-). Catalysed by GPI mannosyltransferase 3: 103718269, 103719987.
8) (GlcN)1 (Ino(acyl)-P)1 (Man)3 (EtN)1 (P)1 <=> (GlcN)1 (Ino(acyl)-P)1 (Man)3 (EtN)2 (P)2. Phosphatidylethanolamine + G00149 <=> 1,2-Diacyl-sn-glycerol + G13044 (R08107, EC 2.7.-.-). Catalysed by GPI ethanolamine phosphate transferase 2/3 subunit F: 103704937; GPI ethanolamine phosphate transferase 3 subunit O: 103697338.
9) (GlcN)1 (Ino(acyl)-P)1 (Man)3 (EtN)2 (P)2 <=> (GlcN)1 (Ino(acyl)-P)1 (Man)3 (EtN)3 (P)3. Phosphatidylethanolamine + G13044 <=> 1,2-Diacyl-sn-glycerol + G13152 (R12702, EC 2.7.-.-). Catalysed by GPI ethanolamine phosphate transferase 2/3 subunit F: 103704937; ethanolamine phosphate transferase 2 subunit G: 103695446.

[Reaction sequence 95 (genes listed for only part of it)]
1) Malonyl-[acyl-carrier protein] <=> Malonyl-[acp] methyl ester. Reaction R09543. No gene is listed for this step.
2) Malonyl-[acp] methyl ester <=> 3-Ketoglutaryl-[acp] methyl ester. Malonyl-[acp] methyl ester + Malonyl-[acyl-carrier protein] <=> 3-Ketoglutaryl-[acp] methyl ester + CO2 + Acyl-carrier protein (R10115, EC 2.3.1.179). Catalysed by 3-oxoacyl-[acyl-carrier-protein] synthase II: 103702325, 103702348, 103702492, 103703308, 103703313.
3) 3-Ketoglutaryl-[acp] methyl ester <=> 3-Hydroxyglutaryl-[acp] methyl ester. 3-Ketoglutaryl-[acp] methyl ester + NADPH + H+ <=> 3-Hydroxyglutaryl-[acp] methyl ester + NADP+ (R10116, EC 1.1.1.100). Catalysed by 3-oxoacyl-[acyl-carrier protein] reductase: 103708896, 103711261, 103711262, 103711285, 103723044, 103723445, 113463476, 120111676, 120112174.
4) 3-Hydroxyglutaryl-[acp] methyl ester <=> Enoylglutaryl-[acp] methyl ester. 3-Hydroxyglutaryl-[acp] methyl ester <=> Enoylglutaryl-[acp] methyl ester + H2O (R10117, EC 4.2.1.59). Catalysed by 3-hydroxyacyl-[acyl-carrier-protein] dehydratase: 103701264.
5) Enoylglutaryl-[acp] methyl ester <=> Glutaryl-[acp] methyl ester. Enoylglutaryl-[acp] methyl ester + NADPH + H+ <=> Glutaryl-[acp] methyl ester + NADP+ (R10118, EC 1.3.1.10). Catalysed by enoyl-[acyl-carrier protein] reductase I: 103713921, 103720260, 120109333.
6) Glutaryl-[acp] methyl ester <=> 3-Ketopimeloyl-[acp] methyl ester. Glutaryl-[acp] methyl ester + Malonyl-[acyl-carrier protein] <=> 3-Ketopimeloyl-[acp] methyl ester + CO2 + Acyl-carrier protein (R10119, EC 2.3.1.179). Catalysed by 3-oxoacyl-[acyl-carrier-protein] synthase II: 103702325, 103702348, 103702492, 103703308, 103703313.
7) 3-Ketopimeloyl-[acp] methyl ester <=> 3-Hydroxypimeloyl-[acp] methyl ester. 3-Ketopimeloyl-[acp] methyl ester + NADPH + H+ <=> 3-Hydroxypimeloyl-[acp] methyl ester + NADP+ (R10120, EC 1.1.1.100). Catalysed by 3-oxoacyl-[acyl-carrier protein] reductase: 103708896, 103711261, 103711262, 103711285, 103723044, 103723445, 113463476, 120111676, 120112174.
8) 3-Hydroxypimeloyl-[acp] methyl ester <=> Enoylpimeloyl-[acp] methyl ester. 3-Hydroxypimeloyl-[acp] methyl ester <=> Enoylpimeloyl-[acp] methyl ester + H2O (R10121, EC 4.2.1.59). Catalysed by 3-hydroxyacyl-[acyl-carrier-protein] dehydratase: 103701264.
9) Enoylpimeloyl-[acp] methyl ester <=> Pimeloyl-[acyl-carrier protein] methyl ester. Enoylpimeloyl-[acp] methyl ester + NADPH + H+ <=> Pimeloyl-[acyl-carrier protein] methyl ester + NADP+ (R10122, EC 1.3.1.10). Catalysed by enoyl-[acyl-carrier protein] reductase I: 103713921, 103720260, 120109333.
10) Pimeloyl-[acyl-carrier protein] methyl ester <=> Pimeloyl-[acyl-carrier protein]. Reaction R09725. No gene is listed for this step.

[Reaction sequence 96 (genes listed for only part of it)]
1) L-Glutamyl-tRNA(Glu) <=> (S)-4-Amino-5-oxopentanoate. Reaction R04109 (103703982, 103708390, 120106515), as in step 2 of reaction sequence 18.
2) (S)-4-Amino-5-oxopentanoate <=> 5-Aminolevulinate. Reaction R02272 (103697073, 103708108), as in step 3 of reaction sequence 18.
3) 5-Aminolevulinate <=> Porphobilinogen. Reaction R00036 (103698125), as in step 4 of reaction sequence 18.
4) Porphobilinogen <=> Hydroxymethylbilane. Reaction R00084 (103709845, 103723965), as in step 5 of reaction sequence 18.
5) Hydroxymethylbilane <=> Uroporphyrinogen III. Reaction R03165 (103701804, 103710981), as in step 6 of reaction sequence 18.
6) Uroporphyrinogen III <=> Coproporphyrinogen III. Reaction R03197 (HEME2, HEME1), as in step 7 of reaction sequence 18.
7) Coproporphyrinogen III <=> Coproporphyrin III. Coproporphyrinogen III + 3 Oxygen <=> Coproporphyrin III + 3 Hydrogen peroxide (R04178, EC 1.3.3.15). Catalysed by protoporphyrinogen/coproporphyrinogen III oxidase: HEMG2, 103714721.
8) Coproporphyrin III <=> Fe-coproporphyrin III. Fe-coproporphyrin III + 2 H+ <=> Coproporphyrin III + Fe2+ (R11329, EC 4.99.1.9). Catalysed by protoporphyrin/coproporphyrin ferrochelatase: 103697320, FC2, 103712934.
9) Fe-coproporphyrin III <=> Heme. Reaction R11522. No gene is listed for this step.

[Reaction sequence 97 (genes listed for only part of it)]
1) UDP-N-acetyl-alpha-D-glucosamine <=> UDP-3-O-(3-hydroxytetradecanoyl)-N-acetylglucosamine. (3R)-3-Hydroxytetradecanoyl-[acyl-carrier protein] + UDP-N-acetyl-alpha-D-glucosamine <=> Acyl-carrier protein + UDP-3-O-(3-hydroxytetradecanoyl)-N-acetylglucosamine (R04567, EC 2.3.1.129). Catalysed by UDP-N-acetylglucosamine acyltransferase: LPXA (103711199).
2) UDP-3-O-(3-hydroxytetradecanoyl)-N-acetylglucosamine <=> UDP-3-O-(3-hydroxytetradecanoyl)-D-glucosamine. UDP-3-O-(3-hydroxytetradecanoyl)-N-acetylglucosamine + H2O <=> UDP-3-O-(3-hydroxytetradecanoyl)-D-glucosamine + Acetate (R04587, EC 3.5.1.108). Catalysed by UDP-3-O-[3-hydroxymyristoyl] N-acetylglucosamine deacetylase: 103701142.
3) UDP-3-O-(3-hydroxytetradecanoyl)-D-glucosamine <=> UDP-2,3-bis(3-hydroxytetradecanoyl)glucosamine. UDP-3-O-(3-hydroxytetradecanoyl)-D-glucosamine + (3R)-3-Hydroxytetradecanoyl-[acyl-carrier protein] <=> UDP-2,3-bis(3-hydroxytetradecanoyl)glucosamine + Acyl-carrier protein (R04550, EC 2.3.1.191). Catalysed by UDP-3-O-[3-hydroxymyristoyl] glucosamine N-acyltransferase: 103715489.
4) UDP-2,3-bis(3-hydroxytetradecanoyl)glucosamine <=> Lipid X. Reaction R04549. No gene is listed for this step.

Name of this pathway: Metabolic pathways - Phoenix dactylifera (date palm)
KEGG pathway pda01100
